Pseudomonas_aeruginosa_PAO1_SEED_model (yw595/SEED): Coenzyme B12 biosynthesis
Organism: Pseudomonas aeruginosa PAO1
26 reactions and 17 genes.

reaction | equation | compartment | EC | gene rule | PMID
rxn03492: precorrin-6Y:NADP+ oxidoreductase | NADP + Precorrin 6B ⇌ NADPH + H+ + Precorrin 6A | cytosol | 1.3.1.54 | peg.2909 | -
rxn05054: adenosylcobyric acid:(R)-1-aminopropan-2-ol ligase (ADP-forming) | ATP + 1-Aminopropan-2-ol + Adenosylcobyric acid ⇌ ADP + Phosphate + H+ + Adenosyl cobinamide | cytosol | 6.3.1.10 | peg.1276 | -
rxn03536: Adenosyl cobinamide kinase | ATP + Adenosyl cobinamide ⇌ ADP + H+ + Adenosyl cobinamide phosphate | cytosol | 2.7.1.156 | peg.1279 | -
rxn04384: adenosylcobyric acid:(R)-1-aminopropan-2-yl phosphate ligase | ATP + (R)-1-Aminopropan-2-yl phosphate + Adenosylcobyric acid ⇌ ADP + Phosphate + 2 H+ + Adenosyl cobinamide phosphate | cytosol | 6.3.1.10 | peg.1276 | -
rxn04413 | GTP + Adenosyl cobinamide ⇌ GDP + H+ + Adenosyl cobinamide phosphate | cytosol | 2.7.1.156 | peg.1279 | -
rxn05029: ATP:cobinamide Cobeta-adenosyltransferase | ATP + Cobinamide ⇌ Triphosphate + Adenosyl cobinamide | cytosol | 2.5.1.17 | (peg.1273) or (peg.4399) | -
rxn08194: cob(I)alamin adenosyltransferase | ATP + Cbl ⇌ Calomide + Triphosphate | cytosol | 2.5.1.17 | (peg.1273) or (peg.4399) | -
rxn02775: S-Adenosyl-L-methionine:precorrin-4 C20-methyltransferase | S-Adenosyl-L-methionine + H+ + Precorrin 2 ⇌ S-Adenosyl-homocysteine + Precorrin 3A | cytosol | 2.1.1.130 | peg.2904 | -
rxn07588 | S-Adenosyl-L-methionine + Cobalt-precorrin 6B ⇌ S-Adenosyl-homocysteine + H+ + Cobalt-precorrin 7 | cytosol | 2.1.1.-, 2.1.1.132 | peg.2907 | -
rxn04048: cobalt-precorrin-4 methyltransferase | S-Adenosyl-L-methionine + Cobalt-precorrin 4 ⇌ S-Adenosyl-homocysteine + Cobalt-precorrin 5 | cytosol | 2.1.1.133 | peg.2948 | -
rxn07589 | S-Adenosyl-L-methionine + Cobalt-precorrin 7 ⇌ CO2 + S-Adenosyl-homocysteine + Cobalt-precorrin 8 | cytosol | 2.1.1.196 | peg.2907 | -
rxn04046: S-adenosyl-L-methionine:cobalt-factor-II C20-methyltransferase | S-Adenosyl-L-methionine + Cobalt-precorrin 2 ⇌ S-Adenosyl-homocysteine + H+ + Cobalt-precorrin 3 | cytosol | 2.1.1.151 | peg.2904 | -
rxn03513: S-Adenosyl-L-methionine:precorrin-3B C17-methyltransferase | S-Adenosyl-L-methionine + Precorrin 3B ⇌ S-Adenosyl-homocysteine + 2 H+ + Precorrin 4 | cytosol | 2.1.1.131 | peg.2903 | -
rxn07587 | S-Adenosyl-L-methionine + Cobalt-precorrin 5B ⇌ S-Adenosyl-homocysteine + H+ + Cobalt-precorrin 6 | cytosol | 2.1.1.195 | peg.2908 | -
rxn03491: S-Adenosyl-L-methionine:1-precorrin-6Y C5,15-methyltransferase | 2 S-Adenosyl-L-methionine + Precorrin 6B ⇌ CO2 + 2 S-Adenosyl-homocysteine + 2 H+ + Precorrin 8 | cytosol | 2.1.1.132 | peg.2907 | -
rxn03514: S-adenosyl-L-methionine:precorrin-4 C11 methyltransferase | S-Adenosyl-L-methionine + Precorrin 4 ⇌ S-Adenosyl-homocysteine + H+ + Precorrin 5 | cytosol | 2.1.1.133 | peg.2948 | -
rxn04047: precorrin-3B C17-methyltransferase | S-Adenosyl-L-methionine + Cobalt-precorrin 3 ⇌ S-Adenosyl-homocysteine + H+ + Cobalt-precorrin 4 | cytosol | 2.1.1.131 | peg.2903 | -
rxn03512: Precorrin 8X 11,12-methylmutase | H+ + Precorrin 8 ⇌ Hydrogenobyrinate | cytosol | 5.4.1.2 | peg.2905 | -
rxn11544: Hydrogenobyrinate  <=> Hydrogenobyrinate a,c diamide | H2O + 2 ATP + 2 L-Glutamine + Hydrogenobyrinate ⇌ 2 ADP + PPi + 2 L-Glutamate + Hydrogenobyrinate diamide | cytosol | - | peg.1274 | -
rxn06979 | 2 H2O + 2 ATP + 2 L-Glutamine + Cobyrinate ⇌ 2 ADP + 2 Phosphate + 2 L-Glutamate + 2 H+ + Cob(II)yrinate diamide | cytosol | 6.3.1.- | peg.1274 | -
rxn11650: cob(II)yrinic acid-a,c-diamide:FMN oxidoreductase | FMNH2 + 2 Cob(II)yrinate diamide ⇌ FMN + 2 H+ + 2 Cob(I)yrinate diamide | cytosol | 1.16.8.1 | peg.1275 | -
rxn04050: precorrin-6A reductase | NADPH + H+ + Cobalt-precorrin 6 ⇌ NADP + Cobalt-precorrin 6B | cytosol | 1.3.1.54 | peg.2909 | -
rxn04052: precorrin-8X methylmutase | Cobalt-precorrin 8 ⇌ Cobyrinate | cytosol | 5.4.1.2 | peg.2905 | -
rxn07586 | H2O + Cobalt-precorrin 5 ⇌ H+ + Acetaldehyde + Cobalt-precorrin 5B | cytosol | 3.7.1.12 | peg.2903 | -
rxn11545: Precorrin 3A + Oxygen <=> Precorrin 3B | 0.5 O2 + Precorrin 3A ⇌ Precorrin 3B | cytosol | - | peg.2906 | -
rxn02774: S-Adenosyl-L-methionine:uroporphyrin-III C-methyltransferase | NAD + Precorrin 2 ⇌ NADH + H+ + Sirohydrochlorin | cytosol | 1.3.1.76 | (peg.1779) or (peg.2611) or (peg.511) | -